Arginine and proline metabolism in Desulfovibrio hydrothermalis AM13 = DSM 14728
Subsystem of Path2Models BMID000000142678, a genome-scale metabolic model of Desulfovibrio hydrothermalis AM13 = DSM 14728. It holds 31 reactions and 25 genes.
The model assigns no subsystems; reactions are grouped by the KEGG pathway of their KEGG reaction, so a group may be only a fragment of its pathway. Arrows are two-way because the pipeline did not curate directions.

- L-argininium(1+) + fumarate(2-) <=> (N(omega)-L-arginino)succinate(1-) in the intracellular. 2-(Nomega-L-arginino)succinate arginine-lyase (fumarate-forming) (EC 4.3.2.1), encoded by DESAM_22410. KEGG R01086.
- H(+) + diphosphate(3-) + AMP + (N(omega)-L-arginino)succinate(1-) <=> L-citrulline zwitterion + ATP + L-aspartate(1-) in the intracellular. L-Citrulline:L-aspartate ligase (AMP-forming) (EC 6.3.4.5), encoded by DESAM_22411. KEGG R01954.
- H(+) + L-glutamine zwitterion + ADP + phosphate <=> NH4(+) + ATP + L-glutamate in the intracellular. L-Glutamate:ammonia ligase (ADP-forming) (EC 6.3.1.2), encoded by DESAM_20775 or DESAM_21946. KEGG R00253.
- H2O + NADP(+) + L-glutamate <=> H(+) + NH4(+) + 2-oxoglutarate + NADPH in the intracellular. L-Glutamate:NADP+ oxidoreductase (deaminating) (EC 1.4.1.13, 1.4.1.2, 1.4.1.3, 1.4.1.4), encoded by DESAM_10074 or DESAM_20796 or DESAM_21035 or DESAM_21103 or DESAM_21204. KEGG R00248.
- L-ornithinium(1+) + 2-oxoglutarate <=> L-glutamic 5-semialdehyde zwitterion + L-glutamate in the intracellular. L-Ornithine:2-oxo-acid aminotransferase (EC 2.6.1.13), encoded by DESAM_10200 or DESAM_20321. KEGG R00667.
- H2O + L-glutamic 5-semialdehyde zwitterion + NAD(+) <=> 2 H(+) + NADH(2-) + L-glutamate in the intracellular. L-Glutamate 5-semialdehyde:NAD+ oxidoreductase (EC 1.5.1.12), encoded by DESAM_22946. KEGG R00245.
- 2 H2O + (S)-1-pyrroline-5-carboxylate + NAD(+) <=> H(+) + NADH(2-) + L-glutamate in the intracellular. (S)-1-pyrroline-5-carboxylate:NAD+ oxidoreductase (EC 1.5.1.-, 1.5.1.12), encoded by DESAM_22946. KEGG R00707.
- 2 H2O + (S)-1-pyrroline-5-carboxylate + NADP(+) <=> H(+) + NADPH + L-glutamate in the intracellular. (S)-1-pyrroline-5-carboxylate:NADP+ oxidoreductase (EC 1.5.1.12), encoded by DESAM_22946. KEGG R00708.
- H(+) + CoA + N-acetyl-L-glutamate(2-) <=> acetyl-CoA(4-) + L-glutamate in the intracellular. acetyl-CoA:L-glutamate N-acetyltransferase (EC 2.1.4.1, 2.3.1.1), encoded by DESAM_20552 or DESAM_20896. KEGG R00259.
- L-ornithinium(1+) + N-acetyl-L-glutamate(2-) <=> N(2)-acetyl-L-ornithine zwitterion + L-glutamate in the intracellular. N2-Acetyl-L-ornithine:L-glutamate N-acetyltransferase (EC 2.3.1.35), encoded by DESAM_20552. KEGG R02282.
- H2O + N(2)-acetyl-L-ornithine zwitterion <=> L-ornithinium(1+) + acetate in the intracellular. N2-Acetyl-L-ornithine amidohydrolase (EC 3.5.1.14, 3.5.1.16), encoded by DESAM_20552. KEGG R00669.
- H2O + L-argininium(1+) <=> L-ornithinium(1+) + urea in the intracellular. L-Arginine amidinohydrolase (EC 3.5.3.1), encoded by DESAM_20271. KEGG R00551.
- 2-oxoglutarate + 4-hydroxy-L-glutamate(1-) <=> L-glutamate + D-4-hydroxy-2-oxoglutarate in the intracellular. L-erythro-4-hydroxyglutamate:2-oxoglutarate aminotransferase (EC 2.6.1.1, 2.6.1.23), encoded by DESAM_20796 or DESAM_21103 or DESAM_22772. KEGG R05052.
- 4-hydroxy-L-glutamate(1-) + oxaloacetate <=> D-4-hydroxy-2-oxoglutarate + D-aspartate(1-) in the intracellular. D-Aspartate:2-oxoglutarate aminotransferase (EC 2.6.1.21), encoded by DESAM_22772 or DESAM_20796 or DESAM_21103. KEGG R05053.
- pyruvate + glyoxylate <=> D-4-hydroxy-2-oxoglutarate in the intracellular. D-4-Hydroxy-2-oxoglutarate glyoxylate-lyase (EC 4.1.1.3, 4.1.2.14, 4.1.3.16), encoded by DESAM_20123 or DESAM_20124. KEGG R00471.
- ATP + L-glutamate <=> L-gamma-glutamyl phosphate(2-) + ADP in the intracellular. ATP:L-glutamate 5-phosphotransferase (EC 2.7.2.11), encoded by DESAM_20062. KEGG R00239.
- H(+) + L-gamma-glutamyl phosphate(2-) + NADPH <=> L-glutamic 5-semialdehyde zwitterion + NADP(+) + phosphate in the intracellular. L-glutamate-5-semialdehyde:NADP+ 5-oxidoreductase (phosphorylating) (EC 1.2.1.41), encoded by DESAM_10097. KEGG R03313.
- H(+) + N-acetyl-L-gamma-glutamyl phosphate(3-) + NADPH <=> 2-acetamido-5-oxopentanoate + NADP(+) + phosphate in the intracellular. N-acetyl-L-glutamate-5-semialdehyde:NADP+ 5-oxidoreductase (phosphrylating) (EC 1.2.1.38), encoded by DESAM_23164. KEGG R03443.
- 2 H(+) + (S)-1-pyrroline-5-carboxylate + NADPH <=> L-proline + NADP(+) in the intracellular. L-Proline:NADP+ 5-oxidoreductase (EC 1.5.1.2), encoded by DESAM_22030 or DESAM_22946. KEGG R01251.
- H(+) + H(+) + NADPH + 1-pyrroline-3-hydroxy-5-carboxylate <=> NADP(+) + trans-4-hydroxy-L-proline zwitterion in the intracellular. trans-4-Hydroxy-L-proline:NADP+ 5-oxidoreductase (EC 1.5.1.12, 1.5.1.2), encoded by DESAM_22030. KEGG R03293.
- H(+) + H(+) + NADH(2-) + 1-pyrroline-3-hydroxy-5-carboxylate <=> NAD(+) + trans-4-hydroxy-L-proline zwitterion in the intracellular. trans-4-Hydroxy-L-proline:NAD+ 5-oxidoreductase (EC 1.5.1.12, 1.5.1.2), encoded by DESAM_22030. KEGG R03291.
- H(+) + FADH2 + 1-pyrroline-3-hydroxy-5-carboxylate <=> trans-4-hydroxy-L-proline zwitterion + FAD in the intracellular. trans-4-Hydroxy-L-proline:(acceptor) oxidoreductase (EC 1.5.-.-, 1.5.1.12, 1.5.99.8), encoded by DESAM_22030. KEGG R03295.
- H(+) + H(+) + NADH(2-) + (S)-1-pyrroline-5-carboxylate <=> L-proline + NAD(+) in the intracellular. L-Proline:NAD+ 5-oxidoreductase (EC 1.5.1.2, 1.5.99.8), encoded by DESAM_22030 or DESAM_22946. KEGG R01248.
- 2 H2O + NAD(+) + 1-pyrroline-3-hydroxy-5-carboxylate <=> H(+) + NADH(2-) + 4-hydroxy-L-glutamate(1-) in the intracellular. L-1-Pyrroline-3-hydroxy-5-carboxylate:NAD+ oxidoreductase (EC 1.5.1.-, 1.5.1.12), encoded by DESAM_22946. KEGG R04444.
- 2 H2O + NADP(+) + 1-pyrroline-3-hydroxy-5-carboxylate <=> H(+) + 4-hydroxy-L-glutamate(1-) + NADPH in the intracellular. L-1-Pyrroline-3-hydroxy-5-carboxylate:NADP+ oxidoreductase (EC 1.5.1.12), encoded by DESAM_22946. KEGG R04445.
- H2O + L-4-hydroxyglutamate semialdehyde + NAD(+) <=> 2 H(+) + NADH(2-) + 4-hydroxy-L-glutamate(1-) in the intracellular. L-erythro-4-Hydroxyglutamate:NAD+ oxidoreductase (EC 1.5.1.12, 1.5.99.8), encoded by DESAM_22946. KEGG R05051.
- H2O + NAD(+) + L-glutamate <=> H(+) + NADH(2-) + NH4(+) + 2-oxoglutarate in the intracellular. L-glutamate:NAD+ oxidoreductase (deaminating) (EC 1.4.1.2, 1.4.1.3, 1.4.1.4), encoded by DESAM_10074 or DESAM_20796 or DESAM_21035 or DESAM_21103 or DESAM_21204. KEGG R00243.
- H2O + L-glutamine zwitterion <=> NH4(+) + L-glutamate in the intracellular. L-Glutamine amidohydrolase (EC 1.4.1.13, 1.4.7.1, 3.5.1.2, 3.5.1.38, 4.3.3.6, 6.3.5.4, 6.3.5.5), encoded by DESAM_20775 or DESAM_21946. KEGG R00256.
- H(+) + AH2 + (S)-1-pyrroline-5-carboxylate <=> L-proline + an oxidized electron acceptor in the intracellular. L-proline:(acceptor) oxidoreductase (EC 1.5.99.8), encoded by DESAM_22946 or DESAM_22030. KEGG R01253.
- ATP + N-acetyl-L-glutamate(2-) <=> N-acetyl-L-gamma-glutamyl phosphate(3-) + ADP in the intracellular. ATP:N-acetyl-L-glutamate 5-phosphotransferase (EC 2.7.2.8), encoded by DESAM_20069. KEGG R02649.
- 2 H(+) + N-carbamoylsarcosinate + ADP + phosphate <=> N-methylhydantoin + 2 H2O + ATP in the intracellular. N-Methylimidazolidine-2,4-dione amidohydrolase (ATP-hydrolysing) (EC 3.5.2.14), encoded by DESAM_21249 or DESAM_21250. KEGG R03187.

Genes: DESAM_22411, DESAM_22410, DESAM_10074, DESAM_20796, DESAM_21035, DESAM_21103, DESAM_21204, DESAM_20775, DESAM_21946, DESAM_22946, DESAM_20271, DESAM_20552, DESAM_20896, DESAM_20069, DESAM_23164, DESAM_10200, DESAM_20321, DESAM_22030, DESAM_22772, DESAM_20123, DESAM_20124, DESAM_21249, DESAM_21250, DESAM_20062, DESAM_10097